# Cardiolipin Biosynthesis CL(i-13:0/14:0/i-16:0/i-21:0) (SMP0231564, PW233307)

Organism: Homo sapiens
Category: Metabolite Pathway / Metabolic

## Description
Cardiolipin (CL) is an important component of the inner mitochondrial membrane where it constitutes about 20% of the total lipid composition. It is essential for the optimal function of numerous enzymes that are involved in mitochondrial energy metabolism (Wikipedia). Cardiolipin biosynthesis occurs mainly in the mitochondria, but there also exists an alternative synthesis route for CDP-diacylglycerol that takes place in the endoplasmic reticulum. This second route may supplement this pathway. All membrane-localized enzymes are coloured dark green in the image. First, dihydroxyacetone phosphate (or glycerone phosphate) from glycolysis is used by the cytosolic enzyme glycerol-3-phosphate dehydrogenase [NAD(+)] to synthesize sn-glycerol 3-phosphate. Second, the mitochondrial outer membrane enzyme glycerol-3-phosphate acyltransferase esterifies an acyl-group to the sn-1 position of sn-glycerol 3-phosphate to form 1-acyl-sn-glycerol 3-phosphate (lysophosphatidic acid or LPA). Third, the enzyme 1-acyl-sn-glycerol-3-phosphate acyltransferase converts LPA into phosphatidic acid (PA or 1,2-diacyl-sn-glycerol 3-phosphate) by esterifying an acyl-group to the sn-2 position of the glycerol backbone. PA is then transferred to the inner mitochondrial membrane to continue cardiolipin synthesis. Fourth, magnesium-dependent phosphatidate cytidylyltransferase catalyzes the conversion of PA into CDP-diacylglycerol. Fifth, CDP-diacylglycerol--glycerol-3-phosphate 3-phosphatidyltransferase synthesizes phosphatidylglycerophosphate (PGP). Sixth, phosphatidylglycerophosphatase and protein-tyrosine phosphatase dephosphorylates PGP to form phosphatidylglycerol (PG). Last, cardiolipin synthase catalyzes the synthesis of cardiolipin by transferring a phosphatidyl group from a second CDP-diacylglycerol to PG. It requires a divalent metal cation cofactor.

## Proteins
Glycerol-3-phosphate dehydrogenase [NAD(+)], cytoplasmic (GPD1, P21695); 1-Acyl-sn-glycerol-3-phosphate acyltransferase epsilon (AGPAT5, Q9NUQ2); Phosphatidate cytidylyltransferase 2 (CDS2, O95674); CDP-diacylglycerol--glycerol-3-phosphate 3-phosphatidyltransferase, mitochondrial (PGS1, Q32NB8); Phosphatidylglycerophosphatase and protein-tyrosine phosphatase 1 (PTPMT1, Q8WUK0); Cardiolipin synthase (CRLS1, Q9UJA2); Glycerol-3-phosphate acyltransferase

## Genes in the diagram
GPAM

## Metabolites
CDP-DG(i-16:0/i-21:0); Coenzyme A; Cytidine monophosphate; Cytidine triphosphate; Dihydroxyacetone phosphate; Glycerol 3-phosphate; Hydrogen Ion; Isotridecanoyl-CoA; LysoPA(i-13:0/0:0); NAD; NADH; PG(16:0/16:0); Phosphate; Pyrophosphate; Tetradecanoyl-CoA ; Water

## Reactions among these elements
1. Dihydroxyacetone phosphate + NADH => Glycerol 3-phosphate + NAD; catalysed by Glycerol-3-phosphate dehydrogenase [NAD(+)], cytoplasmic (GPD1)
2. Isotridecanoyl-CoA + Glycerol 3-phosphate => Coenzyme A + LysoPA(i-13:0/0:0); catalysed by Glycerol-3-phosphate acyltransferase (GPAM)

## References
PMID 16678169, PMID 21173190, PMID 22409430, PMID 16460752, PMID 24549054, PMID 7772607, PMID 14702039, PMID 17974005